Pyrimidine synthesis in Enterococcus faecium H17243
Subsystem of AGORA2 Enterococcus faecium H17243, a genome-scale metabolic model of Enterococcus faecium H17243, version 2.01. It holds 22 reactions and 16 genes.

- 2 ATP + L-glutamine + H2O + Bicarbonate -> 2 ADP + Carbamoyl phosphate + L-glutamate + 2 H+ + phosphate in the cytosol. Carbamoyl-Phosphate Synthase (Glutamine-Hydrolysing) (EC 6.3.5.5), encoded by 1157444.3.1525_4.peg or 1157444.3.1526_1.peg. Rhea 18636; KEGG R00575; MetaNetX MNXR96485.
- L-aspartate + Carbamoyl phosphate -> N-Carbamoyl-L-aspartate + H+ + phosphate in the cytosol. aspartate carbamoyltransferase (EC 2.1.3.2), encoded by 1157444.3.1523_5.peg. Rhea 20016; KEGG R01397; MetaNetX MNXR96080.
- (S)-dihydroorotate + H2O <-> N-Carbamoyl-L-aspartate + H+ in the cytosol. Dihydroorotase (EC 3.5.2.3), encoded by 1157444.3.1524_6.peg. Rhea 24299; KEGG R01993; MetaNetX MNXR97428.
- ATP + L-glutamine + H2O + UTP -> ADP + CTP + L-glutamate + 2 H+ + phosphate in the cytosol. CTP Synthase (Glutamine) (EC 6.3.4.2), encoded by 1157444.3.621_19.peg. Rhea 26429; KEGG R00573; MetaNetX MNXR96945.
- (S)-dihydroorotate + Fumarate -> Orotate + Succinate in the cytosol. Fumarate dependent DHORD (EC 1.3.98.1), encoded by 1157444.3.2673_9.peg.
- Orotate + 5-Phospho-alpha-D-ribose 1-diphosphate -> Orotidine 5-phosphate + Diphosphate in the cytosol. Orotidine-5-phosphate pyrophosphate phosphoribosyltransferase (EC 2.4.2.10), encoded by 1157444.3.1530_13.peg. MetaNetX MNXR69599.
- H+ + Orotidine 5-phosphate -> CO2 + UMP in the cytosol. Orotidine-5-Phosphate Decarboxylase (EC 4.1.1.23), encoded by 1157444.3.1529_14.peg. Rhea 11599; KEGG R00965; MetaNetX MNXR102190.
- ATP + Uridine -> ADP + H+ + UMP in the cytosol. Uridine Kinase (ATP:Uridine) (EC 2.7.1.213, 2.7.1.48), encoded by SI7_RS04225. KEGG R00964; MetaNetX MNXR105162.
- Cytidine + dCTP -> CMP + dCDP + H+ in the cytosol. cytidine kinase (dCTP:Cytidine) (EC 2.7.1.48), encoded by SI7_RS04225. MetaNetX MNXR73903.
- Cytidine + dUTP -> CMP + dUDP + H+ in the cytosol. cytidine kinase (dUTP:Cytidine) (EC 2.7.1.48), encoded by SI7_RS04225. MetaNetX MNXR73904.
- Cytidine + dATP -> CMP + dADP + H+ in the cytosol. cytidine kinase (dATP:Cytidine) (EC 2.7.1.48), encoded by SI7_RS04225. MetaNetX MNXR59265.
- Cytidine + dGTP -> CMP + dGDP + H+ in the cytosol. cytidine kinase (dGTP:Cytidine) (EC 2.7.1.48), encoded by SI7_RS04225. MetaNetX MNXR73843.
- Cytidine + dTTP -> CMP + dTDP + H+ in the cytosol. cytidine kinase (dTTP:Cytidine) (EC 2.7.1.48), encoded by SI7_RS04225. MetaNetX MNXR73844.
- GTP + Uridine -> GDP + H+ + UMP in the cytosol. uridine kinase (GTP:Uridine) (EC 2.7.1.48), encoded by SI7_RS04225. KEGG R00968; MetaNetX MNXR105163.
- ITP(3-) + Uridine -> H+ + IDP(3-) + UMP in the cytosol. uridine kinase (ITP:Uridine) (EC 2.7.1.48), encoded by SI7_RS04225. KEGG R00970; MetaNetX MNXR105164.
- Uridine + UTP -> H+ + UDP + UMP in the cytosol. uridine kinase (UTP:Uridine) (EC 2.7.1.48), encoded by SI7_RS04225. MetaNetX MNXR73712.
- dCTP + Uridine -> dCDP + H+ + UMP in the cytosol. uridine kinase (dCTP:Uridine) (EC 2.7.1.48), encoded by SI7_RS04225. MetaNetX MNXR73895.
- dUTP + Uridine -> dUDP + H+ + UMP in the cytosol. uridine kinase (dUTP:Uridine) (EC 2.7.1.48), encoded by SI7_RS04225. MetaNetX MNXR73896.
- dATP + Uridine -> dADP + H+ + UMP in the cytosol. uridine kinase (dATP:Uridine) (EC 2.7.1.48), encoded by SI7_RS04225. MetaNetX MNXR59266.
- dGTP + Uridine -> dGDP + H+ + UMP in the cytosol. uridine kinase (dGTP:Uridine) (EC 2.7.1.48), encoded by SI7_RS04225. MetaNetX MNXR73814.
- dTTP + Uridine -> dTDP + H+ + UMP in the cytosol. uridine kinase (dTTP:Uridine) (EC 2.7.1.48), encoded by SI7_RS04225. MetaNetX MNXR73845.
- alpha-D-Ribose 5-phosphate + uracil <-> H2O + Pseudouridine 5-phosphate in the cytosol. yUMP synthetase (EC 4.2.1.70), encoded by (SI7_RS08165 and (SI7_RS03825 or SI7_RS04670)) or (SI7_RS15085 and SI7_RS16335 and unknown gene and (SI7_RS13055 or SI7_RS04215) and unknown genes. MetaNetX MNXR70083.

Genes: 1157444.3.1523_5.peg, 1157444.3.1525_4.peg, 1157444.3.1526_1.peg, 1157444.3.621_19.peg, 1157444.3.2673_9.peg, 1157444.3.1524_6.peg, 1157444.3.1529_14.peg, 1157444.3.1530_13.peg, SI7_RS04225, SI7_RS08165, SI7_RS03825, SI7_RS04670, SI7_RS15085, SI7_RS16335, SI7_RS13055, SI7_RS04215